Folate biosynthesis in Campylobacter jejuni subsp. jejuni M1
Subsystem of 645464.3 (emmamglass/Bacterial_Pathogens_GENRE_Database), a genome-scale metabolic model of Campylobacter jejuni subsp. jejuni M1. It holds 19 reactions and 16 genes.
The model file names no subsystems; reactions are grouped by the subsystem or pathway that their identifiers have in BiGG, VMH, KEGG or MetaCyc, so a group may be only a fragment of its pathway.
Gene identifiers with a prefix, such as cju:C8J_0183, appear to be sequence matches in KEGG and can belong to other species.

reaction | equation | compartment | EC | gene rule | PMID
rxn07436_c: 7-Aminomethyl-7-Carbaguanine:Nadp+ Oxidoreductase | 2 NADP + Base Q <=> 7-Cyano-7-deazaguanine + 2 NADPH + 3 H+ | cytosol | 1.7.1.13 | cje:Cj1724c | -
rxn00302_c: Gtp 8,9-Hydrolase | H2O + GTP => Formamidopyrimidine nucleoside triphosphate + H+ | cytosol | 3.5.4.16 | cju:C8J_0183 or cju:C8J_0672 or wsu:WS2117 | -
rxn03419_c: Formamidopyrimidine Nucleoside Triphosphate Amidohydrolase | H2O + Formamidopyrimidine nucleoside triphosphate <=> Formate + 2,5-Diaminopyrimidine nucleoside triphosphate + H+ | cytosol | 3.5.4.16 | cju:C8J_0183 or cju:C8J_0672 or wsu:WS2117 | -
rxn03421_c: 2,5-Diaminopyrimidine Nucleoside Triphosphate Mutase | 2,5-Diaminopyrimidine nucleoside triphosphate <=> 2,5-Diamino-6-(5'-triphosphoryl-3',4'-trihydroxy-2'-oxopentyl)- amino-4-oxopyrimidine | cytosol | 3.5.4.16 | cju:C8J_0183 or cju:C8J_0672 or wsu:WS2117 | -
rxn03174_c: 2-Amino-4-Hydroxy-6-(Erythro-1,2,3-Trihydroxypropyl) Dihydropteridine Triphosphate Hydrolase | 2,5-Diamino-6-(5'-triphosphoryl-3',4'-trihydroxy-2'-oxopentyl)- amino-4-oxopyrimidine => 7,8-Dihydroneopterin 3'-triphosphate + H2O | cytosol | 3.5.4.16 | cju:C8J_0183 or cju:C8J_0672 or wsu:WS2117 | -
rxn03167_c: 2-Amino-4-Hydroxy-6-(Erythro-1,2,3-Trihydroxypropyl) Dihydropteridine Triphosphate Phosphohydrolase (Alkaline Optimum) | 3 H2O + 7,8-Dihydroneopterin 3'-triphosphate => 3 Phosphate + 2 H+ + Dihydroneopterin | cytosol | 3.1.3.1 | llm:llmg_1854 | -
rxn30368_c: Dihydroneopterin Aldolase | Dihydroneopterin <=> Glycolaldehyde + 6-hydroxymethyl dihydropterin | cytosol | 4.1.2.25 | cje:Cj0356c | -
rxn30369_c: 2-Amino-4-hydroxy-6-hydroxymethyl-7,8-dihydropteridine:4- | 6-hydroxymethyl dihydropterin + ABEE <=> H2O + Dihydropteroate | cytosol | 2.5.1.15 | cju:C8J_0547 | -
rxn19488_c: 7,8-dihydrofolate synthetase | ATP + L-Glutamate + Dihydropteroate => Dihydrofolate + ADP + Phosphate + H+ | cytosol | 6.3.2.12, 6.3.2.17 | cju:C8J_1029 | -
rxn30396_c: 2-amino-4-hydroxy-6-hydroxymethyldihydropteridine diphosphokinase | ATP + 6-hydroxymethyl dihydropterin <=> AMP + 2 H+ + 2-Amino-4-hydroxy-6-hydroxymethyl-7-8-dihydropteridinediphosphate | cytosol | 2.7.6.3 | cje:Cj0065c or nic:DSQ20_09155 | -
rxn30380_c: (2-amino-4-hydroxy-7,8-dihydropteridin-6-yl)methyl-diphosphate:4-aminobenzoate 2-amino-4-hydroxydihydropteridine-6-methenyltransferase | ABEE + 2-Amino-4-hydroxy-6-hydroxymethyl-7-8-dihydropteridinediphosphate => Dihydropteroate + PPi | cytosol | 2.5.1.15 | cju:C8J_0547 | -
rxn02986_c: 2-Amino-4-Hydroxy-6-(Erythro-1,2,3-Trihydroxypropyl) Dihydropteridine Triphosphate Lyase | 7,8-Dihydroneopterin 3'-triphosphate <=> Triphosphate + 6-Pyruvoyltetrahydropterin | cytosol | 4.2.3.12 | cju:C8J_0156 | -
rxn16806_c: 7,8-Dihydroneopterin 3'-Triphosphate Acetaldehyde-Lyase (6-Carboxy-5,6,7,8-Tetrahydropterin And Triphosphate-Forming) | H2O + 7,8-Dihydroneopterin 3'-triphosphate <=> 2-amino-4-oxo-3,4,5,6,7,8-hexahydropteridine-6-carboxylate + Acetaldehyde + H+ + Triphosphate | cytosol | 4.1.2.50 | cju:C8J_0156 | -
rxn24829_c: Molybdenum Cofactor Biosynthesis Protein 1 | H2O + GTP => 8-amino-2,12,12-trihydroxy-4,4a,5a,6,9,10,11,11a,12,12a-decahydro-[1,3,2]dioxaphosphinino[4',5':5,6]pyrano[3,2-g]pteridine 2-oxide + PPi + H+ | cytosol | 4.1.99.18 | cjn:ICDCCJ07001_158 or ccc:G157_07770 | -
rxn20499_c: Aminodeoxychorismate Synthase | L-Glutamine + Chorismate <=> ADC + L-Glutamate | cytosol | 2.6.1.85 | cju:C8J_0809 or cjj:CJJ81176_0877 | -
rxn30129_c: Folylpolyglutamate synthase | ATP + L-Glutamate + Tetrahydrofolate <=> THF-L-glutamate + ADP + Phosphate + H+ | cytosol | 6.3.2.17 | cju:C8J_1029 | -
rxn15454_c: Tetrahydrofolyl-[Glu](n):L-glutamate gamma-ligase (ADP-forming) | ATP + L-Glutamate <=> ADP + Phosphate + THF-L-glutamate | cytosol | 6.3.2.17 | cju:C8J_1029 | -
rxn19071_c: Aminodeoxychorismate Lyase | ADC => Pyruvate + H+ + ABEE | cytosol | 4.1.3.38 | cju:C8J_0809 | -
rxn16824_c: 7-carboxy-7-carbaguanine:ammonia ligase (ADP-forming) | 2-amino-4-oxo-4,7-dihydro-3H-pyrrolo[2,3-d]pyrimidine-5-carboxylate + ATP + NH3 => H2O + ADP + Phosphate + H+ + 7-Cyano-7-deazaguanine | cytosol | 6.3.4.20 | cje:Cj0016 | -

Genes: cje:Cj1724c, cju:C8J_0547, cje:Cj0356c, cju:C8J_0183, cju:C8J_0672, wsu:WS2117, cjn:ICDCCJ07001_158, ccc:G157_07770, llm:llmg_1854, cju:C8J_0809, cjj:CJJ81176_0877, cje:Cj0016, cje:Cj0065c, nic:DSQ20_09155, cju:C8J_0156, cju:C8J_1029